A KEGG organism pathway
Organism: Burkholderia pseudomallei MSHR511 (Prokaryotes > Bacteria > Betaproteobacteria > Burkholderia)
The steps and any description are KEGG's general ones. This genome's genes are matched to them by orthology.

Reactions:
  (3S,6R)-6-Isopropenyl-3-methyl-2-oxo-oxepanone => (5R)-6-Hydroxy-5-isopropenyl-2-methylhexanoate. (3S,6R)-6-Isopropenyl-3-methyl-2-oxo-oxepanone + H2O <=> (5R)-6-Hydroxy-5-isopropenyl-2-methylhexanoate (R06391, EC 3.1.1.83). Catalysed by epsilon-lactone hydrolase: BBQ_2803.
  (4R,7R)-4-Isopropenyl-7-methyl-2-oxo-oxepanone => (3R)-6-Hydroxy-3-isopropenyl-heptanoate. (4R,7R)-4-Isopropenyl-7-methyl-2-oxo-oxepanone + H2O <=> (3R)-6-Hydroxy-3-isopropenyl-heptanoate (R06390, EC 3.1.1.83). Catalysed by epsilon-lactone hydrolase: BBQ_2803.
  Perillyl aldehyde => Perillic acid. Perillyl aldehyde + H2O + NAD+ <=> Perillic acid + NADH + H+ (R06366, EC 1.2.1.3). Catalysed by aldehyde dehydrogenase (NAD+): BBQ_2427, BBQ_1421.
  (3S,6S)-6-Isopropenyl-3-methyl-2-oxo-oxepanone => (5S)-6-Hydroxy-5-isopropenyl-2-methylhexanoate. (3S,6S)-6-Isopropenyl-3-methyl-2-oxo-oxepanone + H2O <=> (5S)-6-Hydroxy-5-isopropenyl-2-methylhexanoate (R06393, EC 3.1.1.83). Catalysed by epsilon-lactone hydrolase: BBQ_2803.
  (4S,7R)-4-Isopropenyl-7-methyl-2-oxo-oxepanone => (3S)-6-Hydroxy-3-isopropenyl-heptanoate. (4S,7R)-4-Isopropenyl-7-methyl-2-oxo-oxepanone + H2O <=> (3S)-6-Hydroxy-3-isopropenyl-heptanoate (R06392, EC 3.1.1.83). Catalysed by epsilon-lactone hydrolase: BBQ_2803.

Name of this pathway: Limonene and pinene degradation - Burkholderia pseudomallei MSHR511
KEGG pathway bpsm00903
Class: Metabolism > Metabolism of terpenoids and polyketides
